FuH2_transposed_filled_constrained (YahyaFarooqi/AntiGEM): Pentose phosphate pathway
Organism: Bacillus subtilis subsp. subtilis str. 168
7 reactions and 5 genes.
The model file names no subsystems; reactions are grouped by the subsystem or pathway that their identifiers have in BiGG, VMH, KEGG or MetaCyc, so a group may be only a fragment of its pathway.

reaction | equation | compartment | EC | gene rule | PMID
Glucose 6-phosphate dehydrogenase | D-Glucose 6-phosphate + NADP+ -> 6-phospho-D-glucono-1,5-lactone + H+ + NADPH | cytosol | 1.1.1.363, 1.1.1.49 | zwf [BSU23850] | -
6-phosphogluconolactonase | 6-phospho-D-glucono-1,5-lactone + H2O -> 6-Phospho-D-gluconate + H+ | cytosol | 3.1.1.31 | - | -
Phosphogluconate dehydrogenase | 6-Phospho-D-gluconate + NADP+ -> CO2 + NADPH + D-Ribulose 5-phosphate | cytosol | 1.1.1.44, 1.1.1.351 | gndA [BSU23860] | -
Ribose-5-phosphate isomerase | D-Ribulose 5-phosphate -> Alpha-D-Ribose 5-phosphate | cytosol | 5.3.1.6 | rpiB [BSU36920] | -
Transketolase | Alpha-D-Ribose 5-phosphate + D-Xylulose 5-phosphate -> Glyceraldehyde 3-phosphate + Sedoheptulose 7-phosphate | cytosol | 2.2.1.1 | tktA [BSU17890] | -
Transaldolase | Glyceraldehyde 3-phosphate + Sedoheptulose 7-phosphate -> D-Erythrose 4-phosphate + D-Fructose 6-phosphate | cytosol | 2.2.1.2 | tal [BSU37110] | -
Transketolase | D-Fructose 6-phosphate + Glyceraldehyde 3-phosphate -> D-Erythrose 4-phosphate + D-Xylulose 5-phosphate | cytosol | 2.2.1.1 | tktA [BSU17890] | -

Genes: zwf, rpiB, tal, tktA, gndA